Roseibacterium-elongatum (paromita98/RECONSTRUCTION-OF-GENOME-SCALE-METABOLIC-MODEL): toluene degradation to benzoate
Organism: Roseicyclus elongatus
14 reactions and 7 genes.

reaction | equation | compartment | EC | gene rule | PMID
4-hydroxybenzaldehyde:NAD+ oxidoreductase | H2O + NAD + p-Hydroxybenzaldehyde ⇌ 2 H+ + NADH + 4-Hydroxybenzoate | cytosol | 1.2.1.28 | NZ_CP004372_1_1262286_1260907 or NZ_CP004372_1_2198510_2197071 or NZ_CP004372_1_3537400_3535985 or NZ_CP004372_1_561563_560139 or NZ_CP004372_1_776110_774680 | -
Aromatic alcohol:NAD+ oxidoreductase | NAD + Phenylcarbinol ⇌ H+ + NADH + Benzaldehyde | cytosol | 1.1.1.90 | - | -
Benzaldehyde:NAD+ oxidoreductase | H2O + NAD + Benzaldehyde ⇌ 2 H+ + NADH + Benzoate | cytosol | 1.2.1.29 | NZ_CP004372_1_1262286_1260907 or NZ_CP004372_1_2198510_2197071 or NZ_CP004372_1_3537400_3535985 or NZ_CP004372_1_561590_560148 or NZ_CP004372_1_776143_774692 | -
cyclohexanol:NAD+ oxidoreductase | H+ + NADH + Cyclohexanone ⇌ NAD + Hexalin | cytosol | 1.1.1.90 | - | -
Phenylethylalcohol:NAD+ oxidoreductase | NAD + 2-phenylethanol ⇌ H+ + NADH + alpha-Tolualdehyde | cytosol | 1.1.1.1 | - | -
4-Hydroxyphenylethanol:NAD+ oxidoreductase | NAD + Tyrosol ⇌ H+ + NADH + 4-Hydroxyphenylacetaldehyde | cytosol | 1.1.1.1 | - | -
p-Cumic alcohol:NAD+ oxidoreductase | NAD + p-Cumic alcohol ⇌ H+ + NADH + Cuminaldehyde | cytosol | 1.1.1.90 | - | -
4-Methylbenzyl alcohol:NAD+ oxidoreductase | NAD + 4-Tolylcarbinol ⇌ H+ + NADH + p-Tolualdehyde | cytosol | 1.1.1.90 | - | -
p-Methylbenzaldehyde:NADP+ oxidoreductase | H2O + NADP + p-Tolualdehyde ⇌ 2 H+ + NADPH + Toluate | cytosol | 1.2.1.28 | NZ_CP004372_1_1262286_1260907 or NZ_CP004372_1_2198510_2197071 or NZ_CP004372_1_3537400_3535985 | -
Benzyl alcohol dehydrogenase | NAD + 3-methylbenzylalcohol ⇌ H+ + NADH + m-Tolualdehyde | cytosol | 1.1.1.90 | - | -
rxn03935 | H2O + NADP + m-Tolualdehyde ⇌ 2 H+ + NADPH + m-toluate | cytosol | 1.2.1.28 | NZ_CP004372_1_1262286_1260907 or NZ_CP004372_1_2198510_2197071 or NZ_CP004372_1_3537400_3535985 | -
rxn03650 | NAD + 2-Methylbenzyl alcohol ⇌ H+ + NADH + o-Tolualdehyde | cytosol | 1.1.1.90 | - | -
rxn03934 | H2O + NADP + o-Tolualdehyde ⇌ 2 H+ + NADPH + o-Toluate | cytosol | 1.2.1.28 | NZ_CP004372_1_1262286_1260907 or NZ_CP004372_1_2198510_2197071 or NZ_CP004372_1_3537400_3535985 | -
3-hydroxybenzaldehyde:NAD+ oxidoreductase | H2O + NAD + 3-Hydroxybenzaldehyde ⇌ 2 H+ + NADH + 3-Hydroxybenzoate | cytosol | 1.2.1.28 | NZ_CP004372_1_1262286_1260907 or NZ_CP004372_1_2198510_2197071 or NZ_CP004372_1_3537400_3535985 or NZ_CP004372_1_561563_560139 or NZ_CP004372_1_776110_774680 | -